Cobalt/Exchange in an organism or community that the file does not name
Subsystem of iFap484 (opencobra/cobratoolbox), a genome-scale metabolic model of an organism or community that the file does not name. It holds 1 reaction.

Boundary reactions, extracellular space, both ways: Co2+_Co.